ethanol degradation I in an organism or community that the file does not name
Subsystem of Clostridium_sp_M62 (aitorres2/Analysis-of-Metabolic-Interactions-in-a-Synthetic-Consortium-Including-Butyrogenic-Gut-Microbes), a genome-scale metabolic model of an organism or community that the file does not name. It holds 19 reactions and 4 genes.

reaction | equation | compartment | EC | gene rule | PMID
Ethanol:NAD+ oxidoreductase | NAD + Ethanol ⇌ H+ + NADH + Acetaldehyde | cytosol | 1.1.1.1 | contig_16_146275_145247 | -
acetaldehyde:NAD+ oxidoreductase (CoA-acetylating) | NAD + CoA + Acetaldehyde ⇌ H+ + NADH + Acetyl-CoA | cytosol | 1.2.1.10 | - | -
Glycerol:NAD+ oxidoreductase | NAD + Glycerol ⇌ H+ + NADH + D-Glyceraldehyde | cytosol | 1.1.1.1 | contig_16_146275_145247 or contig_16_248654_247806 or contig_16_252858_252055 | -
butanal:NAD+ oxidoreductase (CoA-acylating) | NAD + CoA + Butanal ⇌ H+ + NADH + Butyryl-CoA | cytosol | 1.2.1.10 | - | -
Retinol:NAD+ oxidoreductase | NAD + Retinol ⇌ H+ + NADH + Retinal | cytosol | 1.1.1.1 | contig_16_146275_145247 | -
Propane-1,3-diol:NAD+ 1-oxidoreductase | H+ + NADH + Propanal ⇌ NAD + Optal | cytosol | 1.1.1.1 | contig_16_146275_145247 or contig_36_100739_99648 | -
Phenylethylalcohol:NAD+ oxidoreductase | NAD + 2-phenylethanol ⇌ H+ + NADH + alpha-Tolualdehyde | cytosol | 1.1.1.1 | contig_16_146275_145247 | -
4-Hydroxyphenylethanol:NAD+ oxidoreductase | NAD + Tyrosol ⇌ H+ + NADH + 4-Hydroxyphenylacetaldehyde | cytosol | 1.1.1.1 | contig_16_146275_145247 | -
rxn03282 | NAD + 5beta-Cholestane-3alpha,7alpha,26-triol ⇌ H+ + NADH + 3alpha,7alpha-Dihydroxy-5beta-cholestan-26-al | cytosol | 1.1.1.1 | contig_16_146275_145247 | -
3,4-Dihydroxyphenylethyleneglycol:NAD+ oxidoreductase | NAD + 3,4-Dihydroxyphenylethyleneglycol ⇌ H+ + NADH + 3,4-Dihydroxymandelaldehyde | cytosol | 1.1.1.1 | contig_16_146275_145247 | -
3-Methylbutanol:NAD(P) oxidoreductase | NAD + Isoamyl alcohol ⇌ H+ + NADH + 3-Methylbutanal | cytosol | 1.1.1.1 | contig_16_146275_145247 | -
1-hydroxymethylnaphthalene:NAD+ oxidoreductase | NAD + 1-Naphthalenemethanol ⇌ H+ + NADH + 1-Naphthaldehyde | cytosol | 1.1.1.1 | contig_16_146275_145247 | -
(2-naphthyl)methanol:NAD+ oxidoreductase | NAD + (2-Naphthyl)methanol ⇌ H+ + NADH + 2-Naphthaldehyde | cytosol | 1.1.1.1 | contig_16_146275_145247 | -
Trichloroethanol:NAD+ oxidoreductase | H+ + NADH + Chloral hydrate → H2O + NAD + Trichloroethanol | cytosol | 1.1.1.1 | contig_16_146275_145247 | -
alcophosphamide:NAD+ oxidoreductase | H+ + NADH + Aldophosphamide ⇌ NAD + Alcophosphamide | cytosol | 1.1.1.1 | contig_16_146275_145247 | -
2-phenyl-1,3-propanediol monocarbamate:NAD+ oxidoreductase | NAD + 2-Phenyl-1,3-propanediol monocarbamate ⇌ H+ + NADH + 3-Carbamoyl-2-phenylpropionaldehyde | cytosol | 1.1.1.1 | contig_16_146275_145247 | -
4-hydroxy-5-phenyltetrahydro-1,3-oxazin-2-one:NAD+ oxidoreductase | NAD + 4-Hydroxy-5-phenyltetrahydro-1,3-oxazin-2-one ⇌ H+ + NADH + 5-Phenyl-1,3-oxazinane-2,4-dione | cytosol | 1.1.1.1 | contig_16_146275_145247 | -
trans-3-Chloro-2-propene-1-ol:NAD+ oxidoreductase | NAD + trans-3-Chloro-2-propene-1-ol ⇌ H+ + NADH + 3-Chloroallyl aldehyde | cytosol | 1.1.1.1 | contig_16_146275_145247 | -
cis-3-Chloro-2-propene-1-ol:NAD+ oxidoreductase | NAD + cis-3-Chloro-2-propene-1-ol ⇌ H+ + NADH + cis-3-Chloroallyl aldehyde | cytosol | 1.1.1.1 | contig_16_146275_145247 | -

Genes: contig_16_146275_145247, contig_16_248654_247806, contig_16_252858_252055, contig_36_100739_99648